A KEGG organism pathway
Organism: Escherichia coli clone D i2 (Prokaryotes > Bacteria > Enterobacteria > Escherichia)
The steps and any description are KEGG's general ones. This genome's genes are matched to them by orthology.

Reactions:
  Benzoyl phosphate => Benzoate. Benzoyl phosphate + H2O <=> Benzoate + Orthophosphate (R01421, EC 3.6.1.7). Catalysed by acylphosphatase: i02_1013.
  Phenol => 4-Hydroxybenzoate. 4-Hydroxybenzoate <=> Phenol + CO2 (R01238, EC 4.1.1.61). Catalysed by flavin prenyltransferase: ubiX (i02_2652).
  3-Hydroxy-5-oxohexanoate => 3-Hydroxy-5-oxohexanoyl-CoA. 3-Hydroxy-5-oxohexanoate + Acetyl-CoA <=> 3-Hydroxy-5-oxohexanoyl-CoA + Acetate (R07832, EC 2.8.3.8). Catalysed by acetate CoA/acetoacetate CoA-transferase alpha subunit: atoD (i02_2562); acetate CoA/acetoacetate CoA-transferase beta subunit: atoA (i02_2563); acetate CoA-transferase: ydiF (i02_1911).

The pathway described above: Aminobenzoate degradation - Escherichia coli clone D i2
KEGG pathway eld00627
Class: Metabolism > Xenobiotics biodegradation and metabolism
